odd iso-branched-chain fatty acid biosynthesis in Lachnobacterium bovis C6A12
Subsystem of Lachnobacterium_bovis_C6A12_[LacbovC6A12_FD]-draft (thh32/MiMiC2), a genome-scale metabolic model of Lachnobacterium bovis C6A12. It holds 19 reactions and 3 genes.

1. (3R)-3-Hydroxypalmitoyl-[acyl-carrier-protein]:NADP+ oxidoreductase (rxn05336_c0), EC 1.1.1.100
   NADP + R-3-hydroxypalmitoyl-acyl-carrierprotein- <-> H+ + NADPH + 3-oxohexadecanoyl-acp  (cytosol)
   Genes: scaffold00005_106793_107506
   KEGG R04543; MetaNetX MNXR94946

2. (3R)-3-Hydroxyhexanoyl-[acyl-carrier-protein]:NADP+ oxidoreductase (rxn05337_c0), EC 1.1.1.100
   NADP + D-3-Hydroxyhexanoyl-[acp] <-> H+ + NADPH + 3-Oxohexanoyl-[acp]  (cytosol)
   Genes: scaffold00005_106793_107506
   KEGG R04953; MetaNetX MNXR94952

3. (3R)-3-Hydroxybutanoyl-[acyl-carrier protein]:NADP+ oxidoreductase (rxn05339_c0), EC 1.1.1.100
   NADP + (R)-3-Hydroxybutanoyl-[acyl-carrier protein] <-> H+ + NADPH + Acetoacetyl-ACP  (cytosol)
   Genes: scaffold00005_106793_107506
   KEGG R04533; MetaNetX MNXR94951

4. (3R)-3-Hydroxydodecanoyl-[acyl-carrier-protein]:NADP+ oxidoreductase (rxn05340_c0), EC 1.1.1.100
   NADP + D-3-Hydroxydodecanoyl-[acp] <-> H+ + NADPH + 3-oxododecanoyl-acp  (cytosol)
   Genes: scaffold00005_106793_107506
   KEGG R04964; MetaNetX MNXR94942

5. (3R)-3-Hydroxyoctanoyl-[acyl-carrier-protein]:NADP+ oxidoreductase (rxn05341_c0), EC 1.1.1.100
   NADP + (R)-3-Hydroxyoctanoyl-[acyl-carrier protein] <-> H+ + NADPH + 3-oxooctanoyl-acp  (cytosol)
   Genes: scaffold00005_106793_107506
   KEGG R04536; MetaNetX MNXR94953

6. (3R)-3-Hydroxytetradecanoyl-[acyl-carrier-protein]:NADP+ oxidoreductase (rxn05342_c0), EC 1.1.1.100
   NADP + HMA <-> H+ + NADPH + 3-oxotetradecanoyl-acp  (cytosol)
   Genes: scaffold00005_106793_107506
   KEGG R04566; MetaNetX MNXR94944

7. Octanoyl-[acyl-carrier protein]:malonyl-[acyl-carrier-protein] C-acyltransferase (decarboxylating) (rxn05343_c0), EC 2.3.1.179, 2.3.1.41
   H+ + Octanoyl-ACP + Malonyl-acyl-carrierprotein- -> CO2 + 3-oxodecanoyl-acp + ACP  (cytosol)
   Genes: scaffold00005_107554_108795 or scaffold00005_102789_103712
   KEGG R04960; MetaNetX MNXR109251

8. (3R)-3-Hydroxydecanoyl-[acyl-carrier-protein]:NADP+ oxidoreductase (rxn05338_c0), EC 1.1.1.100
   H+ + NADPH + 3-oxodecanoyl-acp -> NADP + (R)-3-Hydroxydecanoyl-[acyl-carrier protein]  (cytosol)
   Genes: scaffold00005_106793_107506
   KEGG R04534; MetaNetX MNXR94941

9. Tetradecanoyl-[acyl-carrier protein]:malonyl-[acyl-carrier-protein] C-acyltransferase (decarboxylating) (rxn05344_c0), EC 2.3.1.179, 2.3.1.41
   H+ + Malonyl-acyl-carrierprotein- + Myristoyl-ACP -> CO2 + 3-oxohexadecanoyl-acp + ACP  (cytosol)
   Genes: scaffold00005_107554_108795 or scaffold00005_102789_103712
   KEGG R04968; MetaNetX MNXR109257

10. dodecanoyl-[acyl-carrier-protein]:malonyl-[acyl-carrier-protein] C-acyltransferase (decarboxylating) (rxn05345_c0), EC 2.3.1.179, 2.3.1.41
   H+ + Malonyl-acyl-carrierprotein- + Dodecanoyl-ACP -> CO2 + 3-oxotetradecanoyl-acp + ACP  (cytosol)
   Genes: scaffold00005_107554_108795 or scaffold00005_102789_103712
   KEGG R04726; MetaNetX MNXR109082

11. butyryl-[acyl-carrier protein]:malonyl-[acyl-carrier-protein] C-acyltransferase (decarboxylating) (rxn05346_c0), EC 2.3.1.179, 2.3.1.41
   H+ + Malonyl-acyl-carrierprotein- + Butyryl-ACP -> CO2 + 3-Oxohexanoyl-[acp] + ACP  (cytosol)
   Genes: scaffold00005_107554_108795 or scaffold00005_102789_103712
   KEGG R04952; MetaNetX MNXR109245

12. Acyl-[acyl-carrier-protein]:malonyl-[acyl-carrier-protein] C-acyltransferase (decarboxylating) (rxn05347_c0), EC 2.3.1.179, 2.3.1.41
   H+ + Malonyl-acyl-carrierprotein- + Acetyl-ACP -> CO2 + Acetoacetyl-ACP + ACP  (cytosol)
   Genes: scaffold00005_107554_108795 or scaffold00005_102789_103712
   KEGG R04355; MetaNetX MNXR100912

13. Decanoyl-[acyl-carrier protein]:malonyl-[acyl-carrier-protein] C-acyltransferase (decarboxylating) (rxn05348_c0), EC 2.3.1.179, 2.3.1.41
   H+ + Malonyl-acyl-carrierprotein- + Decanoyl-ACP -> CO2 + 3-oxododecanoyl-acp + ACP  (cytosol)
   Genes: scaffold00005_107554_108795 or scaffold00005_102789_103712
   KEGG R04963; MetaNetX MNXR109254

14. hexanoyl-[acyl-carrier protein]:malonyl-[acyl-carrier-protein] C-acyltransferase (decarboxylating) (rxn05350_c0), EC 2.3.1.179, 2.3.1.41
   H+ + Malonyl-acyl-carrierprotein- + Hexanoyl-ACP -> CO2 + 3-oxooctanoyl-acp + ACP  (cytosol)
   Genes: scaffold00005_107554_108795 or scaffold00005_102789_103712
   KEGG R04957; MetaNetX MNXR109248

15. 3-oxoacyl-[acyl-carrier-protein] reductase (n-C12:1) (rxn07987_c0), EC 1.1.1.100
   H+ + NADPH + 3-oxo-cis-dodec-5-enoyl-[acyl-carrier protein] <-> NADP + (R)-3-hydroxy-cis-dodec-5-enoyl-[acyl-carrier protein]  (cytosol)
   Genes: scaffold00005_106793_107506

16. 3-oxoacyl-[acyl-carrier-protein] reductase (n-C14:1) (rxn07989_c0), EC 1.1.1.100
   H+ + NADPH + 3-oxo-cis-myristol-7-eoyl-[acyl-carrier protein] <-> NADP + (R)-3-hydroxy-cis-myristol-7-eoyl-[acyl-carrier protein]  (cytosol)
   Genes: scaffold00005_106793_107506

17. 3-oxoacyl-[acyl-carrier-protein] reductase (n-C16:1) (rxn07991_c0), EC 1.1.1.100
   H+ + NADPH + 3-oxo-cis-palm-9-eoyl-[acyl-carrier protein] <-> NADP + (R)-3-hydroxy-cis-palm-9-eoyl-[acyl-carrier protein]  (cytosol)
   Genes: scaffold00005_106793_107506

18. 3-oxoacyl-[acyl-carrier-protein] reductase (n-C18:0) (rxn07992_c0), EC 1.1.1.100
   H+ + NADPH + 3-Oxooctadecanoyl-[acyl-carrier protein] <-> NADP + R-3-Hydroxyoctadecanoyl-acyl-carrierprotein-  (cytosol)
   Genes: scaffold00005_106793_107506

19. 3-oxoacyl-[acyl-carrier-protein] reductase (n-C18:1) (rxn07993_c0), EC 1.1.1.100
   H+ + NADPH + 3-oxo-cis-vacc-11-enoyl-[acyl-carrier protein] <-> NADP + (R)-3-hydroxy-cis-vacc-11-enoyl-[acyl-carrier protein]  (cytosol)
   Genes: scaffold00005_106793_107506